Bisphenol degradation in Pseudomonas aeruginosa (strain LESB58)
Subsystem of Path2Models BMID000000141243, a genome-scale metabolic model of Pseudomonas aeruginosa (strain LESB58). It holds 6 reactions and 3 genes.
The model assigns no subsystems; reactions are grouped by the KEGG pathway of their KEGG reaction, so a group may be only a fragment of its pathway. Arrows are two-way because the pipeline did not curate directions.

1. R09102, EC 1.14.-.-
   Bis(4-hydroxyphenyl)methane ⇌ Bis(4-hydroxyphenyl)methanol  (intracellular)
   Genes: PLES_17331

2. R09104, EC 1.14.-.-
   4,4'-Dihydroxybenzophenone ⇌ 4-Hydroxyphenyl-4-hydroxybenzoate  (intracellular)
   Genes: PLES_17331

3. 2,4'-dihydroxyacetophenone oxidoreductase (C-C-bond-cleaving), EC 1.13.11.41
   2 H(+) + 4-hydroxybenzoate + formate ⇌ 2,4'-dihydroxyacetophenone + dioxygen  (intracellular)
   Genes: MetaCyc_GHJW_893_MONOMER

4. R06883, EC 1.14.-.-
   H2O + 1,2-bis(4-hydroxyphenyl)propan-2-ol + NAD(+) ⇌ H(+) + NADH(2-) + bisphenol A + dioxygen  (intracellular)
   Genes: PLES_17331

5. R06888, EC 1.14.-.-
   H2O + 2,3-Bis(4-hydroxyphenyl)-1,2-propanediol + NAD(+) ⇌ H(+) + NADH(2-) + 2,2-bis(4-hydroxyphenyl)-1-propanol + dioxygen  (intracellular)
   Genes: PLES_17331

6. R06891, EC 1.1.1.-
   H(+) + NADH(2-) + 4'-hydroxyacetophenone ⇌ 4-(1-hydroxyethyl)phenol + NAD(+)  (intracellular)
   Genes: PLES_41731